One subsystem of bin_023 (David-Lee86/min-com-choc), a genome-scale metabolic model of an organism or community that the file does not name: 7 reactions and 2 genes.

reaction | equation | compartment | EC | gene rule | PMID
5-Methylthio-5-deoxy-D-ribose-1-phosphate ketol-isomerase | S-methyl-5-thio-α-D-ribose 1-phosphate ⇌ S-methyl-5-thio-D-ribulose 1-phosphate | cytosol | - | bin_023_contig97_21257_22276_+ | -
S-Methyl-5-thio-D-ribulose-1-phosphate hydro-lyase | S-methyl-5-thio-D-ribulose 1-phosphate → 5-(methylsulfanyl)-2,3-dioxopentyl 1-phosphate + H2O | cytosol | - | - | -
2,3-diketo-5-methylthiopentyl-1-phosphate enolase | 5-(methylsulfanyl)-2,3-dioxopentyl 1-phosphate → H+ + 2-hydroxy-5-(methylsulfanyl)-3-oxopent-1-enyl 1-phosphate | cytosol | - | - | -
2-hydroxy-3-keto-5-methylthiopentenyl-1-phosphate phophatase | 2-hydroxy-5-(methylsulfanyl)-3-oxopent-1-enyl 1-phosphate + H2O → 1,2-dihydroxy-5-(methylsulfanyl)pent-1-en-3-one + phosphate | cytosol | - | - | -
1,2-dihydroxy-5-(methylthio)pent-1-en-3-one:oxygen oxidoreductase | 1,2-dihydroxy-5-(methylsulfanyl)pent-1-en-3-one + dioxygen → H+ + 4-(methylsulfanyl)-2-oxobutanoate + formate | cytosol | - | bin_023_contig97_23847_24269_- | -
RXN-15650 | L-glutamine + 4-(methylsulfanyl)-2-oxobutanoate ⇌ 2-oxoglutaramate + L-methionine | cytosol | - | - | -
2-Oxoglutaramate amidohydrolase | 2-oxoglutaramate + H2O → 2-oxoglutarate + ammonium | cytosol | - | - | -

Genes: bin_023_contig97_23847_24269_-, bin_023_contig97_21257_22276_+

Subsystem: S-methyl-5-thio-alpha-D-ribose 1-phosphate degradation I